# Carbon metabolism - Pseudomonas hygromyciniae
KEGG pathway phyg01200
Organism: Pseudomonas hygromyciniae (Prokaryotes > Bacteria > other Gammaproteobacteria > Pseudomonas)
Projected from a reference pathway through KEGG orthologs, so not all of it need apply to this organism.
Only part of this genome's gene assignments is listed here.
Class: Pathway map

Carbon metabolism is the most basic aspect of life. This map presents an overall view of central carbon metabolism, where the number of carbons is shown for each compound denoted by a circle, excluding a cofactor (CoA, CoM, THF, or THMPT) that is replaced by an asterisk. The map contains carbon utilization pathways of glycolysis (map00010), pentose phosphate pathway (map00030), and citrate cycle (map00020), and six known carbon fixation pathways (map00710 and map00720) as well as some pathways of methane metabolism (map00680). The six carbon fixation pathways are: (1) reductive pentose phosphate cycle (Calvin cycle) in plants and cyanobacteria that perform oxygenic photosynthesis, (2) reductive citrate cycle in photosynthetic green sulfur bacteria and some chemolithoautotrophs, (3) 3-hydroxypropionate bi-cycle in photosynthetic green nonsulfur bacteria, two variants of 4-hydroxybutyrate pathways in Crenarchaeota called (4) hydroxypropionate-hydroxybutyrate cycle and (5) dicarboxylate-hydroxybutyrate cycle, and (6) reductive acetyl-CoA pathway in methanogenic bacteria.

## Methylcitrate cycle (module M00982, complete in this genome)
1. Oxaloacetate + Propanoyl-CoA <=> 2-Methylcitrate. 2-Methylcitrate + CoA <=> Propanoyl-CoA + Oxaloacetate + H2O (R00931, EC 2.3.3.5). Catalysed by 2-methylcitrate synthase: prpC (JTY93_18605).
2. 2-Methylcitrate => 2-Methyl-trans-aconitate. 2-Methylcitrate <=> 2-Methyl-trans-aconitate + H2O (R11263, EC 4.2.1.117). Catalysed by 2-methylcitrate dehydratase (2-methyl-trans-aconitate forming): acnD (JTY93_18600).
3. 2-Methyl-trans-aconitate <=> (Z)-But-2-ene-1,2,3-tricarboxylate (R11264, EC 5.3.3.-). Catalysed by 2-methylaconitate isomerase: prpF (JTY93_18595).
Alternative to steps 2-3: 2-Methylcitrate => (Z)-But-2-ene-1,2,3-tricarboxylate. 2-Methylcitrate <=> (Z)-But-2-ene-1,2,3-tricarboxylate + H2O (R04424, EC 4.2.1.79). Catalysed by 2-methylcitrate dehydratase: prpD (JTY93_18590).
4. (Z)-But-2-ene-1,2,3-tricarboxylate <=> (2S,3R)-3-Hydroxybutane-1,2,3-tricarboxylate. (2S,3R)-3-Hydroxybutane-1,2,3-tricarboxylate <=> (Z)-But-2-ene-1,2,3-tricarboxylate + H2O (R04425, EC 4.2.1.99). Catalysed by aconitate hydratase 2 / 2-methylisocitrate dehydratase: acnB (JTY93_10830); aconitate hydratase A / 2-methylisocitrate dehydratase: acnA (JTY93_18210).
5. (2S,3R)-3-Hydroxybutane-1,2,3-tricarboxylate <=> Succinate. (2S,3R)-3-Hydroxybutane-1,2,3-tricarboxylate <=> Pyruvate + Succinate (R00409, EC 4.1.3.30). Catalysed by isocitrate/methylisocitrate lyase: aceA (JTY93_15815); methylisocitrate lyase: prpB (JTY93_18615).
6. Succinate <=> Fumarate. Quinone + Succinate <=> Hydroquinone + Fumarate (R02164, EC 1.3.5.1). Catalysed by succinate dehydrogenase cytochrome b subunit: sdhC (JTY93_07970); succinate dehydrogenase membrane anchor subunit: sdhD (JTY93_07975).
7. Fumarate <=> (S)-Malate. Reaction R01082.
8. (S)-Malate => Oxaloacetate. (S)-Malate + Quinone <=> Oxaloacetate + Hydroquinone (R00361, EC 1.1.5.4). Catalysed by malate dehydrogenase (quinone): mqo (JTY93_17970), mqo (JTY93_22005).

## Pentose phosphate pathway, non-oxidative phase, fructose-6P => ribose-5P (module M00007, complete in this genome)
1. D-Fructose 6-phosphate + D-Glyceraldehyde 3-phosphate <=> D-Erythrose 4-phosphate + D-Xylulose 5-phosphate (R01067, EC 2.2.1.1). Catalysed by transketolase: tkt (JTY93_25300).
2. D-Erythrose 4-phosphate + D-Fructose 6-phosphate <=> Sedoheptulose 7-phosphate + D-Glyceraldehyde 3-phosphate. Sedoheptulose 7-phosphate + D-Glyceraldehyde 3-phosphate <=> D-Erythrose 4-phosphate + D-Fructose 6-phosphate (R08575, EC 2.2.1.2). Catalysed by transaldolase: tal (JTY93_17985).
3. Sedoheptulose 7-phosphate + D-Glyceraldehyde 3-phosphate <=> D-Ribose 5-phosphate + D-Xylulose 5-phosphate (R01641, EC 2.2.1.1). Catalysed by transketolase: tkt.
4. D-Xylulose 5-phosphate <=> D-Ribulose 5-phosphate. D-Ribulose 5-phosphate <=> D-Xylulose 5-phosphate (R01529, EC 5.1.3.1). Catalysed by ribulose-phosphate 3-epimerase: rpe (JTY93_24270).
5. D-Ribulose 5-phosphate <=> D-Ribose 5-phosphate. D-Ribose 5-phosphate <=> D-Ribulose 5-phosphate (R01056, EC 5.3.1.6). Catalysed by ribose 5-phosphate isomerase A: rpiA (JTY93_25870); ribose 5-phosphate isomerase B: rpiB (JTY93_14945).

## Glycolysis, core module involving three-carbon compounds (module M00002, complete in this genome)
1. Glycerone phosphate <=> D-Glyceraldehyde 3-phosphate. D-Glyceraldehyde 3-phosphate <=> Glycerone phosphate (R01015, EC 5.3.1.1). Catalysed by triosephosphate isomerase (TIM): JTY93_03650.
2. D-Glyceraldehyde 3-phosphate <=> 3-Phospho-D-glyceroyl phosphate. D-Glyceraldehyde 3-phosphate + Orthophosphate + NAD+ <=> 3-Phospho-D-glyceroyl phosphate + NADH + H+ (R01061, EC 1.2.1.12). Catalysed by glyceraldehyde 3-phosphate dehydrogenase (phosphorylating): JTY93_18085.
3. 3-Phospho-D-glyceroyl phosphate <=> 3-Phospho-D-glycerate. Reaction R01512.
4. 3-Phospho-D-glycerate <=> 2-Phospho-D-glycerate. Reaction R01518.
5. 2-Phospho-D-glycerate <=> Phosphoenolpyruvate. 2-Phospho-D-glycerate <=> Phosphoenolpyruvate + H2O (R00658, EC 4.2.1.11). Catalysed by enolase 1/2/3: eno (JTY93_05825).
6. Phosphoenolpyruvate => Pyruvate. ATP + Pyruvate <=> ADP + Phosphoenolpyruvate (R00200, EC 2.7.1.40). Catalysed by pyruvate kinase: pyk (JTY93_07885), pyk (JTY93_20560).

## Glycine cleavage system (module M00621, complete in this genome)
1. Glycine + Lipoylprotein <=> [Protein]-S8-aminomethyldihydrolipoyllysine + CO2 (R03425, EC 1.4.4.2). Catalysed by glycine cleavage system P protein (glycine dehydrogenase): gcvP (JTY93_20275).
2. [Protein]-S8-aminomethyldihydrolipoyllysine + Tetrahydrofolate <=> Dihydrolipoylprotein + 5,10-Methylenetetrahydrofolate + Ammonia (R04125, EC 2.1.2.10). Catalysed by glycine cleavage system T protein (aminomethyltransferase): gcvT (JTY93_20285), gcvT (JTY93_26115).
3. Dihydrolipoylprotein => Lipoylprotein. Dihydrolipoylprotein + NAD+ <=> Lipoylprotein + NADH + H+ (R03815, EC 1.8.1.4). Catalysed by dihydrolipoyl dehydrogenase: lpdA (JTY93_08000), lpdA (JTY93_16445).
4. From the substrate of step 2: Glycine + Tetrahydrofolate => Ammonia + 5,10-Methylenetetrahydrofolate. Glycine + Tetrahydrofolate + NAD+ <=> 5,10-Methylenetetrahydrofolate + Ammonia + CO2 + NADH + H+ (R01221, EC 1.4.1.27). Catalysed by glycine cleavage system P protein (glycine dehydrogenase): gcvP; dihydrolipoyl dehydrogenase: lpdA; glycine cleavage system T protein (aminomethyltransferase): gcvT; glycine cleavage system H protein: gcvH (JTY93_20270), gcvH (JTY93_26110).

## Serine biosynthesis, glycerate-3P => serine (module M00020, complete in this genome)
1. 3-Phospho-D-glycerate => 3-Phosphonooxypyruvate. 3-Phospho-D-glycerate + NAD+ <=> 3-Phosphonooxypyruvate + NADH + H+ (R01513, EC 1.1.1.95). Catalysed by D-3-phosphoglycerate dehydrogenase / 2-oxoglutarate reductase: serA (JTY93_25900).
2. 3-Phosphonooxypyruvate => O-Phospho-L-serine. O-Phospho-L-serine + 2-Oxoglutarate <=> 3-Phosphonooxypyruvate + L-Glutamate (R04173, EC 2.6.1.52). Catalysed by phosphoserine aminotransferase: serC (JTY93_08830).
3. O-Phospho-L-serine => L-Serine. O-Phospho-L-serine + H2O <=> L-Serine + Orthophosphate (R00582, EC 3.1.3.3). Catalysed by phosphoserine phosphatase: serB (JTY93_02335); phosphoserine / homoserine phosphotransferase: thrH (JTY93_18655).

## Cysteine biosynthesis, serine => cysteine (module M00021, complete in this genome)
1. L-Serine => O-Acetyl-L-serine. L-Serine + Acetyl-CoA <=> O-Acetyl-L-serine + CoA (R00586, EC 2.3.1.30). Catalysed by serine O-acetyltransferase: cysE (JTY93_05090).
2. O-Acetyl-L-serine + Hydrogen sulfide => L-Cysteine. O-Acetyl-L-serine + Hydrogen sulfide <=> L-Cysteine + Acetate (R00897, EC 2.5.1.47). Catalysed by cysteine synthase: JTY93_06030.

## Citrate cycle, first carbon oxidation, oxaloacetate => 2-oxoglutarate (module M00010, complete in this genome)
1. Oxaloacetate + Acetyl-CoA <=> Citrate. Citrate + CoA <=> Acetyl-CoA + H2O + Oxaloacetate (R00351, EC 2.3.3.1, 2.3.3.5). Catalysed by citrate synthase: gltA (JTY93_07965); 2-methylcitrate synthase: prpC.
2. Citrate => Isocitrate. Citrate <=> cis-Aconitate + H2O (R01325, EC 4.2.1.3). Catalysed by aconitate hydratase 2 / 2-methylisocitrate dehydratase: acnB; aconitate hydratase A / 2-methylisocitrate dehydratase: acnA. Then: Isocitrate <=> cis-Aconitate + H2O (R01900, EC 4.2.1.3). Catalysed by aconitate hydratase 2 / 2-methylisocitrate dehydratase: acnB; aconitate hydratase A / 2-methylisocitrate dehydratase: acnA. Alternatively: Citrate <=> Isocitrate (R01324, EC 4.2.1.3). Catalysed by aconitate hydratase 2 / 2-methylisocitrate dehydratase: acnB; aconitate hydratase A / 2-methylisocitrate dehydratase: acnA.
3. Isocitrate => 2-Oxoglutarate. Reaction R01899 then R00268 or R00267 or R00709.

## Pentose phosphate pathway (Pentose phosphate cycle) (module M00004, partly present)
1. beta-D-Glucose 6-phosphate => D-Glucono-1,5-lactone 6-phosphate. Reaction R02736 or R10907.
2. D-Glucono-1,5-lactone 6-phosphate => 6-Phospho-D-gluconate. D-Glucono-1,5-lactone 6-phosphate + H2O <=> 6-Phospho-D-gluconate (R02035, EC 3.1.1.31). Catalysed by 6-phosphogluconolactonase: pgl (JTY93_20020).
3. 6-Phospho-D-gluconate => D-Ribulose 5-phosphate. 6-Phospho-D-gluconate + NADP+ <=> D-Ribulose 5-phosphate + CO2 + NADPH + H+ (R01528, EC 1.1.1.44). Catalysed by 6-phosphogluconate dehydrogenase: gnd (JTY93_13760). Alternatively: 6-Phospho-D-gluconate + NAD+ <=> D-Ribulose 5-phosphate + CO2 + NADH + H+ (R10221, EC 1.1.1.343). Catalysed by 6-phosphogluconate dehydrogenase: gnd.
4. D-Ribulose 5-phosphate <=> D-Xylulose 5-phosphate. Reaction R01529 (rpe), as in step 4 of module M00007.
5. From the product of step 3: D-Ribulose 5-phosphate <=> D-Ribose 5-phosphate. Reaction R01056 (rpiA, rpiB), as in step 5 of module M00007.
6. D-Ribose 5-phosphate + D-Xylulose 5-phosphate <=> Sedoheptulose 7-phosphate + D-Glyceraldehyde 3-phosphate. Reaction R01641 (tkt), as in step 3 of module M00007.
7. Sedoheptulose 7-phosphate + D-Glyceraldehyde 3-phosphate <=> D-Erythrose 4-phosphate + D-Fructose 6-phosphate. Reaction R08575 (tal), as in step 2 of module M00007.
8. D-Erythrose 4-phosphate + D-Xylulose 5-phosphate <=> D-Fructose 6-phosphate + D-Glyceraldehyde 3-phosphate. Reaction R01067 (tkt), as in step 1 of module M00007.
9. D-Fructose 6-phosphate <=> alpha-D-Glucose 6-phosphate. alpha-D-Glucose 6-phosphate <=> D-Fructose 6-phosphate (R13199, EC 5.3.1.9). Catalysed by glucose-6-phosphate isomerase: pgi (JTY93_03730).
10. alpha-D-Glucose 6-phosphate <=> beta-D-Glucose 6-phosphate (R02739, EC 5.3.1.9). Catalysed by glucose-6-phosphate isomerase: pgi.

## Reductive pentose phosphate cycle (Calvin cycle) (module M00165, partly present)
1. CO2 + D-Ribulose 1,5-bisphosphate => 3-Phospho-D-glycerate. Reaction R00024.
2. 3-Phospho-D-glycerate <=> 3-Phospho-D-glyceroyl phosphate. Reaction R01512.
3. 3-Phospho-D-glyceroyl phosphate <=> D-Glyceraldehyde 3-phosphate. Reaction R01061 (JTY93_18085), as in step 2 of module M00002.
4. D-Glyceraldehyde 3-phosphate <=> Glycerone phosphate. Reaction R01015 (JTY93_03650), as in step 1 of module M00002.
5. D-Glyceraldehyde 3-phosphate + Glycerone phosphate <=> D-Fructose 1,6-bisphosphate. D-Fructose 1,6-bisphosphate <=> Glycerone phosphate + D-Glyceraldehyde 3-phosphate (R01068, EC 4.1.2.13). Catalysed by fructose-bisphosphate aldolase, class II: fba (JTY93_25275).
6. D-Fructose 1,6-bisphosphate => D-Fructose 6-phosphate. Reaction R00762.
7. D-Fructose 6-phosphate + D-Glyceraldehyde 3-phosphate <=> D-Erythrose 4-phosphate + D-Xylulose 5-phosphate. Reaction R01067 (tkt), as in step 1 of module M00007.
8. D-Erythrose 4-phosphate + Glycerone phosphate => Sedoheptulose 1,7-bisphosphate. Sedoheptulose 1,7-bisphosphate <=> Glycerone phosphate + D-Erythrose 4-phosphate (R01829, EC 4.1.2.13). Catalysed by fructose-bisphosphate aldolase, class II: fba.
9. From the product of step 7: D-Erythrose 4-phosphate + D-Fructose 6-phosphate <=> Sedoheptulose 7-phosphate + D-Glyceraldehyde 3-phosphate. Reaction R08575 (tal), as in step 2 of module M00007.
10. From the product of step 8: Sedoheptulose 1,7-bisphosphate => Sedoheptulose 7-phosphate. Reaction R01845.
11. Sedoheptulose 7-phosphate + D-Glyceraldehyde 3-phosphate <=> D-Ribose 5-phosphate + D-Xylulose 5-phosphate. Reaction R01641 (tkt), as in step 3 of module M00007.
12. D-Ribose 5-phosphate <=> D-Ribulose 5-phosphate. Reaction R01056 (rpiA, rpiB), as in step 5 of module M00007.
13. From the product of step 11: D-Xylulose 5-phosphate <=> D-Ribulose 5-phosphate. Reaction R01529 (rpe), as in step 4 of module M00007.
14. D-Ribulose 5-phosphate => D-Ribulose 1,5-bisphosphate. Reaction R01523.

## Further reactions
Acetyl-CoA => Malonyl-CoA. ATP + Acetyl-CoA + HCO3- <=> ADP + Orthophosphate + Malonyl-CoA (R00742, EC 6.4.1.2). Catalysed by acetyl-CoA carboxylase, biotin carboxylase subunit: accC (JTY93_02885); acetyl-CoA carboxylase carboxyl transferase subunit alpha: JTY93_05805.
3-Hydroxypropionyl-CoA => Propenoyl-CoA. 3-Hydroxypropionyl-CoA <=> Propenoyl-CoA + H2O (R03045, EC 4.2.1.17). Catalysed by 3-hydroxyacyl-CoA dehydrogenase / enoyl-CoA hydratase / 3-hydroxybutyryl-CoA epimerase / enoyl-CoA isomerase: fadB (JTY93_18150).
Crotonoyl-CoA <=> (S)-3-Hydroxybutanoyl-CoA. (S)-3-Hydroxybutanoyl-CoA <=> Crotonoyl-CoA + H2O (R03026, EC 4.2.1.17). Catalysed by 3-hydroxyacyl-CoA dehydrogenase / enoyl-CoA hydratase / 3-hydroxybutyryl-CoA epimerase / enoyl-CoA isomerase: fadB.
(S)-3-Hydroxybutanoyl-CoA <=> Acetoacetyl-CoA. (S)-3-Hydroxybutanoyl-CoA + NAD+ <=> Acetoacetyl-CoA + NADH + H+ (R01975, EC 1.1.1.35). Catalysed by 3-hydroxyacyl-CoA dehydrogenase / enoyl-CoA hydratase / 3-hydroxybutyryl-CoA epimerase / enoyl-CoA isomerase: fadB.
Acetoacetyl-CoA <=> Acetyl-CoA. 2 Acetyl-CoA <=> CoA + Acetoacetyl-CoA (R00238, EC 2.3.1.9). Catalysed by acetyl-CoA C-acetyltransferase: JTY93_18940.
Pyruvate => Phosphoenolpyruvate. ATP + Pyruvate + H2O <=> AMP + Phosphoenolpyruvate + Orthophosphate (R00199, EC 2.7.9.2). Catalysed by pyruvate, water dikinase: ppsA (JTY93_18550).
Phosphoenolpyruvate => Oxaloacetate. Orthophosphate + Oxaloacetate <=> H2O + Phosphoenolpyruvate + CO2 (R00345, EC 4.1.1.31). Catalysed by phosphoenolpyruvate carboxylase: ppc (JTY93_05575).
Succinate <=> Succinyl-CoA. ATP + Succinate + CoA <=> ADP + Orthophosphate + Succinyl-CoA (R00405, EC 6.2.1.5). Catalysed by succinyl-CoA synthetase alpha subunit: sucD (JTY93_08010); succinyl-CoA synthetase beta subunit: sucC (JTY93_08005).
(R)-3-Hydroxybutanoyl-CoA <=> Crotonoyl-CoA. (R)-3-Hydroxybutanoyl-CoA <=> Crotonoyl-CoA + H2O (R03027, EC 4.2.1.55). Catalysed by 3-hydroxybutyryl-CoA dehydratase: JTY93_19985.
Pyruvate => Oxaloacetate. ATP + Pyruvate + HCO3- <=> ADP + Orthophosphate + Oxaloacetate (R00344, EC 6.4.1.1). Catalysed by pyruvate carboxylase subunit B: oadA (JTY93_27140).
Hydrogen peroxide => Oxygen. 2 Hydrogen peroxide <=> Oxygen + 2 H2O (R00009, EC 1.11.1.6). Catalysed by catalase: JTY93_22875.
Glycine => L-Serine. 5,10-Methylenetetrahydrofolate + Glycine + H2O <=> Tetrahydrofolate + L-Serine (R00945, EC 2.1.2.1). Catalysed by glycine hydroxymethyltransferase: JTY93_22840.
Acetyl phosphate <=> Acetyl-CoA. Acetyl-CoA + Orthophosphate <=> CoA + Acetyl phosphate (R00230, EC 2.3.1.8). Catalysed by phosphate acetyltransferase: pta (JTY93_04495).
5,10-Methylenetetrahydrofolate => 5-Methyltetrahydrofolate. 5-Methyltetrahydrofolate + NAD+ <=> 5,10-Methylenetetrahydrofolate + NADH + H+ (R07168, EC 1.5.1.54). Catalysed by methylenetetrahydrofolate reductase (NADH): metF (JTY93_25370).
3-Oxopropanoate => Acetyl-CoA. 3-Oxopropanoate + CoA + NAD+ <=> Acetyl-CoA + CO2 + NADH + H+ (R00705, EC 1.2.1.18, 1.2.1.27). Catalysed by malonate-semialdehyde dehydrogenase (acetylating) / methylmalonate-semialdehyde dehydrogenase: JTY93_03170.
3-Oxopropanoate => Acetyl-CoA. 3-Oxopropanoate + CoA + NADP+ <=> Acetyl-CoA + CO2 + NADPH + H+ (R00706, EC 1.2.1.18). Catalysed by malonate-semialdehyde dehydrogenase (acetylating) / methylmalonate-semialdehyde dehydrogenase: JTY93_03170.
Isocitrate => Glyoxylate. Isocitrate <=> Succinate + Glyoxylate (R00479, EC 4.1.3.1). Catalysed by isocitrate/methylisocitrate lyase: aceA.
Pyruvate => Acetyl-CoA. Pyruvate + CoA + NAD+ <=> Acetyl-CoA + CO2 + NADH + H+ (R00209, EC 1.2.1.104). Catalysed by pyruvate dehydrogenase E1 component: aceE (JTY93_02135); dihydrolipoyl dehydrogenase: lpdA.
Crotonoyl-CoA => Butanoyl-CoA. Butanoyl-CoA + NAD+ <=> Crotonoyl-CoA + NADH + H+ (R01171, EC 1.3.1.44). Catalysed by enoyl-[acyl-carrier protein] reductase / trans-2-enoyl-CoA reductase (NAD+): JTY93_17925.
2-Oxoglutarate => Succinyl-CoA. 2-Oxoglutarate + CoA + NAD+ <=> Succinyl-CoA + CO2 + NADH + H+ (R08549, EC 1.2.1.105). Catalysed by dihydrolipoyl dehydrogenase: lpdA; 2-oxoglutarate dehydrogenase E2 component (dihydrolipoamide succinyltransferase): odhB (JTY93_07995).
alpha-D-Glucose 6-phosphate <=> beta-D-Fructose 6-phosphate (R02740, EC 5.3.1.9). Catalysed by glucose-6-phosphate isomerase: pgi.
L-Serine => Ammonia + Pyruvate. L-Serine <=> Pyruvate + Ammonia (R00220, EC 4.3.1.17, 4.3.1.19). Catalysed by L-serine dehydratase: JTY93_25155; threonine dehydratase: ilvA (JTY93_13540), ilvA (JTY93_25865).
Ammonia => Carbamoyl phosphate. ATP + Ammonia + HCO3- <=> ADP + Carbamoyl phosphate + H2O (R00150, EC 2.7.2.2). Catalysed by carbamate kinase: arcC (JTY93_20250).
D-Gluconic acid => 6-Phospho-D-gluconate. ATP + D-Gluconic acid <=> ADP + 6-Phospho-D-gluconate (R01737, EC 2.7.1.12). Catalysed by gluconokinase: JTY93_19915.
Formaldehyde => Formate. S-Formylglutathione + H2O <=> Formate + Glutathione (R00527, EC 3.1.2.12). Catalysed by S-formylglutathione hydrolase: fghA (JTY93_05850).
Formaldehyde => Formate. Formaldehyde + NAD+ + H2O <=> Formate + NADH + H+ (R00604, EC 1.2.1.46). Catalysed by glutathione-independent formaldehyde dehydrogenase: fdhA (JTY93_25010).
Formaldehyde => Formate. S-(Hydroxymethyl)glutathione + NAD+ <=> S-Formylglutathione + NADH + H+ (R06983, EC 1.1.1.284). Catalysed by S-(hydroxymethyl)glutathione dehydrogenase / alcohol dehydrogenase: JTY93_05845.
Links beta-D-Glucose and D-Glucono-1,5-lactone. beta-D-Glucose + NAD+ <=> D-Glucono-1,5-lactone + NADH + H+ (R01520, EC 1.1.1.47). Catalysed by glucose 1-dehydrogenase: JTY93_09860.
Links beta-D-Glucose and D-Glucono-1,5-lactone. beta-D-Glucose + NADP+ <=> D-Glucono-1,5-lactone + NADPH + H+ (R01521, EC 1.1.1.47). Catalysed by glucose 1-dehydrogenase: JTY93_09860.

## Modules complete in this genome
Serine biosynthesis, glycerate-3P => serine (M00020)
Cysteine biosynthesis, serine => cysteine (M00021)
Citrate cycle, first carbon oxidation, oxaloacetate => 2-oxoglutarate (M00010)
Citrate cycle, second carbon oxidation, 2-oxoglutarate => oxaloacetate (M00011)
Glycolysis, core module involving three-carbon compounds (M00002)
Pentose phosphate pathway, non-oxidative phase, fructose-6P => ribose-5P (M00007)
Entner-Doudoroff pathway, glucose-6P => glyceraldehyde-3P + pyruvate (M00008)
Glycine cleavage system (M00621)
Methylcitrate cycle (M00982)
